One subsystem of Enterobacter-Hormaechei (paromita98/RECONSTRUCTION-OF-GENOME-SCALE-METABOLIC-MODEL), a genome-scale metabolic model of Enterobacter hormaechei: 25 reactions and 8 genes.

- NADP + R-3-hydroxypalmitoyl-acyl-carrierprotein- <=> H+ + NADPH + 3-oxohexadecanoyl-acp in the cytosol. (3R)-3-Hydroxypalmitoyl-[acyl-carrier-protein]:NADP+ oxidoreductase (EC 1.1.1.100), encoded by NZ_CP035385_1_1711628_1712359 or NZ_CP035385_1_2785004_2783322.
- NADP + D-3-Hydroxyhexanoyl-[acp] <=> H+ + NADPH + 3-Oxohexanoyl-[acp] in the cytosol. (3R)-3-Hydroxyhexanoyl-[acyl-carrier-protein]:NADP+ oxidoreductase (EC 1.1.1.100), encoded by NZ_CP035385_1_1711628_1712359 or NZ_CP035385_1_2785004_2783322.
- NADP + (R)-3-Hydroxybutanoyl-[acyl-carrier protein] <=> H+ + NADPH + Acetoacetyl-ACP in the cytosol. (3R)-3-Hydroxybutanoyl-[acyl-carrier protein]:NADP+ oxidoreductase (EC 1.1.1.100), encoded by NZ_CP035385_1_1711628_1712359 or NZ_CP035385_1_2785004_2783322.
- NADP + D-3-Hydroxydodecanoyl-[acp] <=> H+ + NADPH + 3-oxododecanoyl-acp in the cytosol. (3R)-3-Hydroxydodecanoyl-[acyl-carrier-protein]:NADP+ oxidoreductase (EC 1.1.1.100), encoded by NZ_CP035385_1_1711628_1712359 or NZ_CP035385_1_2785004_2783322.
- NADP + (R)-3-Hydroxyoctanoyl-[acyl-carrier protein] <=> H+ + NADPH + 3-oxooctanoyl-acp in the cytosol. (3R)-3-Hydroxyoctanoyl-[acyl-carrier-protein]:NADP+ oxidoreductase (EC 1.1.1.100), encoded by NZ_CP035385_1_1711628_1712359 or NZ_CP035385_1_2785004_2783322.
- NADP + HMA <=> H+ + NADPH + 3-oxotetradecanoyl-acp in the cytosol. (3R)-3-Hydroxytetradecanoyl-[acyl-carrier-protein]:NADP+ oxidoreductase (EC 1.1.1.100), encoded by NZ_CP035385_1_1711628_1712359 or NZ_CP035385_1_2785004_2783322.
- H+ + Octanoyl-ACP + Malonyl-acyl-carrierprotein- => CO2 + 3-oxodecanoyl-acp + ACP in the cytosol. Octanoyl-[acyl-carrier protein]:malonyl-[acyl-carrier-protein] C-acyltransferase (decarboxylating) (EC 2.3.1.179, 2.3.1.41), encoded by NZ_CP035385_1_1709717_1710667 or NZ_CP035385_1_1712845_1714083 or NZ_CP035385_1_2785004_2783322 or NZ_CP035385_1_3328157_3326952 or NZ_CP035385_1_4512008_4513222.
- H+ + NADPH + 3-oxodecanoyl-acp => NADP + (R)-3-Hydroxydecanoyl-[acyl-carrier protein] in the cytosol. (3R)-3-Hydroxydecanoyl-[acyl-carrier-protein]:NADP+ oxidoreductase (EC 1.1.1.100), encoded by NZ_CP035385_1_1711628_1712359 or NZ_CP035385_1_2785004_2783322.
- H+ + Myristoyl-ACP + Malonyl-acyl-carrierprotein- => CO2 + 3-oxohexadecanoyl-acp + ACP in the cytosol. Tetradecanoyl-[acyl-carrier protein]:malonyl-[acyl-carrier-protein] C-acyltransferase (decarboxylating) (EC 2.3.1.179, 2.3.1.41), encoded by NZ_CP035385_1_1709717_1710667 or NZ_CP035385_1_1712845_1714083 or NZ_CP035385_1_2785004_2783322 or NZ_CP035385_1_3328157_3326952 or NZ_CP035385_1_4512008_4513222.
- H+ + Dodecanoyl-ACP + Malonyl-acyl-carrierprotein- => CO2 + 3-oxotetradecanoyl-acp + ACP in the cytosol. dodecanoyl-[acyl-carrier-protein]:malonyl-[acyl-carrier-protein] C-acyltransferase (decarboxylating) (EC 2.3.1.179, 2.3.1.41), encoded by NZ_CP035385_1_1709717_1710667 or NZ_CP035385_1_1712845_1714083 or NZ_CP035385_1_2785004_2783322 or NZ_CP035385_1_3328157_3326952 or NZ_CP035385_1_4512008_4513222.
- H+ + Butyryl-ACP + Malonyl-acyl-carrierprotein- => CO2 + 3-Oxohexanoyl-[acp] + ACP in the cytosol. butyryl-[acyl-carrier protein]:malonyl-[acyl-carrier-protein] C-acyltransferase (decarboxylating) (EC 2.3.1.179, 2.3.1.41), encoded by NZ_CP035385_1_1709717_1710667 or NZ_CP035385_1_1712845_1714083 or NZ_CP035385_1_2785004_2783322 or NZ_CP035385_1_3328157_3326952 or NZ_CP035385_1_4512008_4513222.
- H+ + Malonyl-acyl-carrierprotein- + Acetyl-ACP => CO2 + Acetoacetyl-ACP + ACP in the cytosol. Acyl-[acyl-carrier-protein]:malonyl-[acyl-carrier-protein] C-acyltransferase (decarboxylating) (EC 2.3.1.179, 2.3.1.41), encoded by NZ_CP035385_1_1709717_1710667 or NZ_CP035385_1_1712845_1714083 or NZ_CP035385_1_2785004_2783322 or NZ_CP035385_1_3328157_3326952 or NZ_CP035385_1_4512008_4513222.
- H+ + Decanoyl-ACP + Malonyl-acyl-carrierprotein- => CO2 + 3-oxododecanoyl-acp + ACP in the cytosol. Decanoyl-[acyl-carrier protein]:malonyl-[acyl-carrier-protein] C-acyltransferase (decarboxylating) (EC 2.3.1.179, 2.3.1.41), encoded by NZ_CP035385_1_1709717_1710667 or NZ_CP035385_1_1712845_1714083 or NZ_CP035385_1_2785004_2783322 or NZ_CP035385_1_3328157_3326952 or NZ_CP035385_1_4512008_4513222.
- H+ + Hexanoyl-ACP + Malonyl-acyl-carrierprotein- => CO2 + 3-oxooctanoyl-acp + ACP in the cytosol. hexanoyl-[acyl-carrier protein]:malonyl-[acyl-carrier-protein] C-acyltransferase (decarboxylating) (EC 2.3.1.179, 2.3.1.41), encoded by NZ_CP035385_1_1709717_1710667 or NZ_CP035385_1_1712845_1714083 or NZ_CP035385_1_2785004_2783322 or NZ_CP035385_1_3328157_3326952 or NZ_CP035385_1_4512008_4513222.
- H2O + Dodecanoyl-ACP => H+ + ACP + ddca in the cytosol. Dodecanoyl-[acyl-carrier-protein] hydrolase (EC 3.1.2.14), encoded by NZ_CP035385_1_1099935_1097443 or NZ_CP035385_1_1106797_1106177.
- H+ + NADPH + 3-oxo-cis-dodec-5-enoyl-[acyl-carrier protein] <=> NADP + (R)-3-hydroxy-cis-dodec-5-enoyl-[acyl-carrier protein] in the cytosol. 3-oxoacyl-[acyl-carrier-protein] reductase (n-C12:1) (EC 1.1.1.100), encoded by NZ_CP035385_1_1711628_1712359.
- H+ + NADPH + 3-oxo-cis-myristol-7-eoyl-[acyl-carrier protein] <=> NADP + (R)-3-hydroxy-cis-myristol-7-eoyl-[acyl-carrier protein] in the cytosol. 3-oxoacyl-[acyl-carrier-protein] reductase (n-C14:1) (EC 1.1.1.100), encoded by NZ_CP035385_1_1711628_1712359.
- H+ + NADPH + 3-oxo-cis-palm-9-eoyl-[acyl-carrier protein] <=> NADP + (R)-3-hydroxy-cis-palm-9-eoyl-[acyl-carrier protein] in the cytosol. 3-oxoacyl-[acyl-carrier-protein] reductase (n-C16:1) (EC 1.1.1.100), encoded by NZ_CP035385_1_1711628_1712359.
- H+ + NADPH + 3-Oxooctadecanoyl-[acyl-carrier protein] <=> NADP + R-3-Hydroxyoctadecanoyl-acyl-carrierprotein- in the cytosol. 3-oxoacyl-[acyl-carrier-protein] reductase (n-C18:0) (EC 1.1.1.100), encoded by NZ_CP035385_1_1711628_1712359.
- H+ + NADPH + 3-oxo-cis-vacc-11-enoyl-[acyl-carrier protein] <=> NADP + (R)-3-hydroxy-cis-vacc-11-enoyl-[acyl-carrier protein] in the cytosol. 3-oxoacyl-[acyl-carrier-protein] reductase (n-C18:1) (EC 1.1.1.100), encoded by NZ_CP035385_1_1711628_1712359.
- H2O + Decanoyl-ACP => H+ + ACP + Decanoate in the cytosol. fatty-acyl-ACP hydrolase (EC 3.1.2.14), encoded by NZ_CP035385_1_1106797_1106177.
- H2O + Myristoyl-ACP => H+ + ACP + Myristic acid in the cytosol. fatty-acyl-ACP hydrolase (EC 3.1.2.14), encoded by NZ_CP035385_1_1106797_1106177.
- H2O + Octanoyl-ACP => H+ + ACP + octanoate in the cytosol. fatty-acyl-ACP hydrolase (EC 3.1.2.14), encoded by NZ_CP035385_1_1106797_1106177.
- H2O + Octadecanoyl-ACP => H+ + ACP + ocdca in the cytosol. fatty-acyl-ACP hydrolase (EC 3.1.2.14), encoded by NZ_CP035385_1_1106797_1106177.
- H2O + Stearoyl-[acyl-carrier protein] => H+ + ACP + ocdca in the cytosol. RXN-9548 (EC 3.1.2.14), encoded by NZ_CP035385_1_1106797_1106177.

Genes: NZ_CP035385_1_1711628_1712359, NZ_CP035385_1_2785004_2783322, NZ_CP035385_1_1709717_1710667, NZ_CP035385_1_1712845_1714083, NZ_CP035385_1_3328157_3326952, NZ_CP035385_1_4512008_4513222, NZ_CP035385_1_1099935_1097443, NZ_CP035385_1_1106797_1106177

Subsystem: petroselinate biosynthesis